MetaCyc:nitrogen remobilization from senescing leaves in Arabidopsis thaliana
Subsystem of Model Exported from COBRA Toolbox (emilpaulitz/PCM), a genome-scale metabolic model of Arabidopsis thaliana. It holds 4 reactions and 24 genes.

1. ATP:pyruvate,phosphate phosphotransferase, EC 2.7.9.1
   Adenosine 5-triphosphate + Orthophosphate + Pyruvate → Diphosphate, Pyrophosphate + Adenosine 5-monophosphate + Phosphoenolpyruvate + H+, proton  (chloroplast)
   Genes: lcl_NC_039360.1_prot_XP_026456488.1_3954

2. L-glutamate:ferredoxin oxidoreductase (transaminating), EC 1.4.7.1
   alpha-Ketoglutarate, 2-Oxoglutarate + Glutamine + 2 H+, proton + 2 Reduced ferredoxin → 2 Glutamate + 2 Oxidized ferredoxin  (chloroplast)
   Genes: LOC113299164 or LOC113309085 or LOC113358466 or lcl_NC_039360.1_prot_XP_026457841.1_5916 or lcl_NC_039364.1_prot_XP_026403919.1_5080 or lcl_NC_039366.1_prot_XP_026413298.1_3337 or lcl_NC_039368.1_prot_XP_026424622.1_1119

3. acetyl-CoA:oxaloacetate C-acetyltransferase (thioester-hydrolysing), EC 2.3.3.1, 2.3.3.3, 2.3.3.5, 2.3.3.16
   H2O, water + [FA0705] CoA 2:0 [Acetyl coenzyme A] + Oxaloacetate → CoA + H+, proton + Citrate  (chloroplast)
   Genes: lcl_NC_039366.1_prot_XP_026413402.1_2971 or lcl_NC_039366.1_prot_XP_026413403.1_2972 or lcl_NC_039366.1_prot_XP_026413404.1_2973 or lcl_NC_039368.1_prot_XP_026425189.1_1867 or lcl_NC_039368.1_prot_XP_026425190.1_1868 or lcl_NC_039368.1_prot_XP_026425191.1_1869

4. citrate hydro-lyase (cis-aconitate-forming), EC 4.2.1.3
   Citrate ⇌ H2O, water + cis-Aconitate  (chloroplast)
   Genes: LOC113287928 or LOC113304963 or LOC113318393 or LOC113348578 or lcl_NC_039358.1_prot_XP_026396780.1_2706 or lcl_NC_039358.1_prot_XP_026409869.1_4852 or lcl_NC_039359.1_prot_XP_026448192.1_3561 or lcl_NC_039363.1_prot_XP_026392598.1_2278 or lcl_NC_039363.1_prot_XP_026393960.1_4131 or lcl_NC_039367.1_prot_XP_026422333.1_1301

Genes: LOC113299164, LOC113309085, LOC113358466, lcl_NC_039360.1_prot_XP_026457841.1_5916, lcl_NC_039364.1_prot_XP_026403919.1_5080, lcl_NC_039366.1_prot_XP_026413298.1_3337, lcl_NC_039368.1_prot_XP_026424622.1_1119, lcl_NC_039360.1_prot_XP_026456488.1_3954, lcl_NC_039366.1_prot_XP_026413402.1_2971, lcl_NC_039366.1_prot_XP_026413403.1_2972, lcl_NC_039366.1_prot_XP_026413404.1_2973, lcl_NC_039368.1_prot_XP_026425189.1_1867, lcl_NC_039368.1_prot_XP_026425190.1_1868, lcl_NC_039368.1_prot_XP_026425191.1_1869, LOC113287928, LOC113304963, LOC113318393, LOC113348578, lcl_NC_039358.1_prot_XP_026396780.1_2706, lcl_NC_039358.1_prot_XP_026409869.1_4852, lcl_NC_039359.1_prot_XP_026448192.1_3561, lcl_NC_039363.1_prot_XP_026392598.1_2278, lcl_NC_039363.1_prot_XP_026393960.1_4131, lcl_NC_039367.1_prot_XP_026422333.1_1301